# Fatty acid metabolism - Alpha proteobacterium HIMB5
KEGG pathway apm01212
Organism: Alpha proteobacterium HIMB5 (Prokaryotes > Bacteria > Alphaproteobacteria > unclassified Pelagibacteraceae)
Derived from the reference map by orthology, which does not show that the pathway is active here.
Only part of this genome's gene assignments is listed here.
Class: Pathway map

Fatty acid biosynthesis, elongation (module M00083, complete in this genome):
Step 1: Acetyl-[acyl-carrier protein] + Malonyl-[acyl-carrier protein] => Acetoacetyl-[acp]. Acetyl-[acyl-carrier protein] + Malonyl-[acyl-carrier protein] <=> Acetoacetyl-[acp] + CO2 + Acyl-carrier protein (R04355, EC 2.3.1.41). Catalysed by 3-oxoacyl-[acyl-carrier-protein] synthase I: HIMB5_00013210.
Step 2: Acetoacetyl-[acp] => (3R)-3-Hydroxybutanoyl-[acyl-carrier protein]. (3R)-3-Hydroxybutanoyl-[acyl-carrier protein] + NADP+ <=> Acetoacetyl-[acp] + NADPH + H+ (R04533, EC 1.1.1.100). Catalysed by 3-oxoacyl-[acyl-carrier protein] reductase: HIMB5_00002900.
Step 3: (3R)-3-Hydroxybutanoyl-[acyl-carrier protein] => But-2-enoyl-[acyl-carrier protein]. (3R)-3-Hydroxybutanoyl-[acyl-carrier protein] <=> But-2-enoyl-[acyl-carrier protein] + H2O (R04428, EC 4.2.1.59). Catalysed by 3-hydroxyacyl-[acyl-carrier protein] dehydratase / trans-2-decenoyl-[acyl-carrier protein] isomerase: HIMB5_00013200; 3-hydroxyacyl-[acyl-carrier-protein] dehydratase: HIMB5_00005720.
Step 4: But-2-enoyl-[acyl-carrier protein] => Butyryl-[acp]. Butyryl-[acp] + NAD+ <=> But-2-enoyl-[acyl-carrier protein] + NADH + H+ (R04429, EC 1.3.1.9). Catalysed by enoyl-[acyl-carrier protein] reductase I: HIMB5_00013220. Alternatively: Butyryl-[acp] + NADP+ <=> But-2-enoyl-[acyl-carrier protein] + NADPH + H+ (R04430, EC 1.3.1.10). Catalysed by enoyl-[acyl-carrier protein] reductase I: HIMB5_00013220.
Step 5: Butyryl-[acp] + Malonyl-[acyl-carrier protein] => 3-Oxohexanoyl-[acp]. Butyryl-[acp] + Malonyl-[acyl-carrier protein] <=> 3-Oxohexanoyl-[acp] + CO2 + Acyl-carrier protein (R04952, EC 2.3.1.41). Catalysed by 3-oxoacyl-[acyl-carrier-protein] synthase I: HIMB5_00013210.
Step 6: 3-Oxohexanoyl-[acp] => (3R)-3-Hydroxyhexanoyl-[acyl-carrier protein]. (3R)-3-Hydroxyhexanoyl-[acyl-carrier protein] + NADP+ <=> 3-Oxohexanoyl-[acp] + NADPH + H+ (R04953, EC 1.1.1.100). Catalysed by 3-oxoacyl-[acyl-carrier protein] reductase: HIMB5_00002900.
Step 7: (3R)-3-Hydroxyhexanoyl-[acyl-carrier protein] => trans-Hex-2-enoyl-[acp]. (3R)-3-Hydroxyhexanoyl-[acyl-carrier protein] <=> trans-Hex-2-enoyl-[acp] + H2O (R04954, EC 4.2.1.59). Catalysed by 3-hydroxyacyl-[acyl-carrier protein] dehydratase / trans-2-decenoyl-[acyl-carrier protein] isomerase: HIMB5_00013200; 3-hydroxyacyl-[acyl-carrier-protein] dehydratase: HIMB5_00005720.
Step 8: trans-Hex-2-enoyl-[acp] => Hexanoyl-[acp]. Hexanoyl-[acp] + NAD+ <=> trans-Hex-2-enoyl-[acp] + NADH + H+ (R04955, EC 1.3.1.9). Catalysed by enoyl-[acyl-carrier protein] reductase I: HIMB5_00013220. Alternatively: Hexanoyl-[acp] + NADP+ <=> trans-Hex-2-enoyl-[acp] + NADPH + H+ (R04956, EC 1.3.1.10). Catalysed by enoyl-[acyl-carrier protein] reductase I: HIMB5_00013220.
Step 9: Hexanoyl-[acp] + Malonyl-[acyl-carrier protein] => 3-Oxooctanoyl-[acp]. Hexanoyl-[acp] + Malonyl-[acyl-carrier protein] <=> 3-Oxooctanoyl-[acp] + CO2 + Acyl-carrier protein (R04957, EC 2.3.1.41). Catalysed by 3-oxoacyl-[acyl-carrier-protein] synthase I: HIMB5_00013210.
Step 10: 3-Oxooctanoyl-[acp] => (3R)-3-Hydroxyoctanoyl-[acyl-carrier protein]. (3R)-3-Hydroxyoctanoyl-[acyl-carrier protein] + NADP+ <=> 3-Oxooctanoyl-[acp] + NADPH + H+ (R04536, EC 1.1.1.100). Catalysed by 3-oxoacyl-[acyl-carrier protein] reductase: HIMB5_00002900.
Step 11: (3R)-3-Hydroxyoctanoyl-[acyl-carrier protein] => trans-Oct-2-enoyl-[acp]. (3R)-3-Hydroxyoctanoyl-[acyl-carrier protein] <=> trans-Oct-2-enoyl-[acp] + H2O (R04537, EC 4.2.1.59). Catalysed by 3-hydroxyacyl-[acyl-carrier protein] dehydratase / trans-2-decenoyl-[acyl-carrier protein] isomerase: HIMB5_00013200; 3-hydroxyacyl-[acyl-carrier-protein] dehydratase: HIMB5_00005720.
Step 12: trans-Oct-2-enoyl-[acp] => Octanoyl-[acp]. Octanoyl-[acp] + NAD+ <=> trans-Oct-2-enoyl-[acp] + NADH + H+ (R04958, EC 1.3.1.9). Catalysed by enoyl-[acyl-carrier protein] reductase I: HIMB5_00013220. Alternatively: Octanoyl-[acp] + NADP+ <=> trans-Oct-2-enoyl-[acp] + NADPH + H+ (R04959, EC 1.3.1.10). Catalysed by enoyl-[acyl-carrier protein] reductase I: HIMB5_00013220.
Step 13: Octanoyl-[acp] + Malonyl-[acyl-carrier protein] => 3-Oxodecanoyl-[acp]. Octanoyl-[acp] + Malonyl-[acyl-carrier protein] <=> 3-Oxodecanoyl-[acp] + CO2 + Acyl-carrier protein (R04960, EC 2.3.1.41). Catalysed by 3-oxoacyl-[acyl-carrier-protein] synthase I: HIMB5_00013210.
Step 14: 3-Oxodecanoyl-[acp] => (3R)-3-Hydroxydecanoyl-[acyl-carrier protein]. (3R)-3-Hydroxydecanoyl-[acyl-carrier protein] + NADP+ <=> 3-Oxodecanoyl-[acp] + NADPH (R04534, EC 1.1.1.100). Catalysed by 3-oxoacyl-[acyl-carrier protein] reductase: HIMB5_00002900.
Step 15: (3R)-3-Hydroxydecanoyl-[acyl-carrier protein] => trans-Dec-2-enoyl-[acp]. (3R)-3-Hydroxydecanoyl-[acyl-carrier protein] <=> trans-Dec-2-enoyl-[acp] + H2O (R04535, EC 4.2.1.59). Catalysed by 3-hydroxyacyl-[acyl-carrier protein] dehydratase / trans-2-decenoyl-[acyl-carrier protein] isomerase: HIMB5_00013200; 3-hydroxyacyl-[acyl-carrier-protein] dehydratase: HIMB5_00005720.
Step 16: trans-Dec-2-enoyl-[acp] => Decanoyl-[acp]. Decanoyl-[acp] + NAD+ <=> trans-Dec-2-enoyl-[acp] + NADH + H+ (R04961, EC 1.3.1.9). Catalysed by enoyl-[acyl-carrier protein] reductase I: HIMB5_00013220. Alternatively: Decanoyl-[acp] + NADP+ <=> trans-Dec-2-enoyl-[acp] + NADPH + H+ (R04962, EC 1.3.1.10). Catalysed by enoyl-[acyl-carrier protein] reductase I: HIMB5_00013220.
Step 17: Decanoyl-[acp] + Malonyl-[acyl-carrier protein] => 3-Oxododecanoyl-[acp]. Decanoyl-[acp] + Malonyl-[acyl-carrier protein] <=> 3-Oxododecanoyl-[acp] + CO2 + Acyl-carrier protein (R04963, EC 2.3.1.41). Catalysed by 3-oxoacyl-[acyl-carrier-protein] synthase I: HIMB5_00013210.
Step 18: 3-Oxododecanoyl-[acp] => (3R)-3-Hydroxydodecanoyl-[acyl-carrier protein]. (3R)-3-Hydroxydodecanoyl-[acyl-carrier protein] + NADP+ <=> 3-Oxododecanoyl-[acp] + NADPH + H+ (R04964, EC 1.1.1.100). Catalysed by 3-oxoacyl-[acyl-carrier protein] reductase: HIMB5_00002900.
Step 19: (3R)-3-Hydroxydodecanoyl-[acyl-carrier protein] => trans-Dodec-2-enoyl-[acp]. (3R)-3-Hydroxydodecanoyl-[acyl-carrier protein] <=> trans-Dodec-2-enoyl-[acp] + H2O (R04965, EC 4.2.1.59). Catalysed by 3-hydroxyacyl-[acyl-carrier protein] dehydratase / trans-2-decenoyl-[acyl-carrier protein] isomerase: HIMB5_00013200; 3-hydroxyacyl-[acyl-carrier-protein] dehydratase: HIMB5_00005720.
Step 20: trans-Dodec-2-enoyl-[acp] => Dodecanoyl-[acyl-carrier protein]. Dodecanoyl-[acyl-carrier protein] + NAD+ <=> trans-Dodec-2-enoyl-[acp] + NADH + H+ (R04724, EC 1.3.1.9). Catalysed by enoyl-[acyl-carrier protein] reductase I: HIMB5_00013220. Alternatively: Dodecanoyl-[acyl-carrier protein] + NADP+ <=> trans-Dodec-2-enoyl-[acp] + NADPH + H+ (R04725, EC 1.3.1.10). Catalysed by enoyl-[acyl-carrier protein] reductase I: HIMB5_00013220.
Step 21: Dodecanoyl-[acyl-carrier protein] + Malonyl-[acyl-carrier protein] => 3-Oxotetradecanoyl-[acp]. Dodecanoyl-[acyl-carrier protein] + Malonyl-[acyl-carrier protein] <=> 3-Oxotetradecanoyl-[acp] + CO2 + Acyl-carrier protein (R04726, EC 2.3.1.41). Catalysed by 3-oxoacyl-[acyl-carrier-protein] synthase I: HIMB5_00013210.
Step 22: 3-Oxotetradecanoyl-[acp] => (3R)-3-Hydroxytetradecanoyl-[acyl-carrier protein]. (3R)-3-Hydroxytetradecanoyl-[acyl-carrier protein] + NADP+ <=> 3-Oxotetradecanoyl-[acp] + NADPH + H+ (R04566, EC 1.1.1.100). Catalysed by 3-oxoacyl-[acyl-carrier protein] reductase: HIMB5_00002900.
Step 23: (3R)-3-Hydroxytetradecanoyl-[acyl-carrier protein] => trans-Tetradec-2-enoyl-[acp]. (3R)-3-Hydroxytetradecanoyl-[acyl-carrier protein] <=> trans-Tetradec-2-enoyl-[acp] + H2O (R04568, EC 4.2.1.59). Catalysed by 3-hydroxyacyl-[acyl-carrier protein] dehydratase / trans-2-decenoyl-[acyl-carrier protein] isomerase: HIMB5_00013200; 3-hydroxyacyl-[acyl-carrier-protein] dehydratase: HIMB5_00005720.
Step 24: trans-Tetradec-2-enoyl-[acp] => Tetradecanoyl-[acp]. Tetradecanoyl-[acp] + NAD+ <=> trans-Tetradec-2-enoyl-[acp] + NADH + H+ (R04966, EC 1.3.1.9). Catalysed by enoyl-[acyl-carrier protein] reductase I: HIMB5_00013220. Alternatively: Tetradecanoyl-[acp] + NADP+ <=> trans-Tetradec-2-enoyl-[acp] + NADPH + H+ (R04967, EC 1.3.1.10). Catalysed by enoyl-[acyl-carrier protein] reductase I: HIMB5_00013220.
Step 25: Tetradecanoyl-[acp] + Malonyl-[acyl-carrier protein] => 3-Oxohexadecanoyl-[acp]. Tetradecanoyl-[acp] + Malonyl-[acyl-carrier protein] <=> 3-Oxohexadecanoyl-[acp] + CO2 + Acyl-carrier protein (R04968, EC 2.3.1.41). Catalysed by 3-oxoacyl-[acyl-carrier-protein] synthase I: HIMB5_00013210.
Step 26: 3-Oxohexadecanoyl-[acp] => (3R)-3-Hydroxypalmitoyl-[acyl-carrier protein]. (3R)-3-Hydroxypalmitoyl-[acyl-carrier protein] + NADP+ <=> 3-Oxohexadecanoyl-[acp] + NADPH + H+ (R04543, EC 1.1.1.100). Catalysed by 3-oxoacyl-[acyl-carrier protein] reductase: HIMB5_00002900.
Step 27: (3R)-3-Hydroxypalmitoyl-[acyl-carrier protein] => trans-Hexadec-2-enoyl-[acp]. (3R)-3-Hydroxypalmitoyl-[acyl-carrier protein] <=> trans-Hexadec-2-enoyl-[acp] + H2O (R04544, EC 4.2.1.59). Catalysed by 3-hydroxyacyl-[acyl-carrier protein] dehydratase / trans-2-decenoyl-[acyl-carrier protein] isomerase: HIMB5_00013200; 3-hydroxyacyl-[acyl-carrier-protein] dehydratase: HIMB5_00005720.
Step 28: trans-Hexadec-2-enoyl-[acp] => Hexadecanoyl-[acp]. Hexadecanoyl-[acp] + NAD+ <=> trans-Hexadec-2-enoyl-[acp] + NADH + H+ (R04969, EC 1.3.1.9). Catalysed by enoyl-[acyl-carrier protein] reductase I: HIMB5_00013220. Alternatively: Hexadecanoyl-[acp] + NADP+ <=> trans-Hexadec-2-enoyl-[acp] + NADPH + H+ (R04970, EC 1.3.1.10). Catalysed by enoyl-[acyl-carrier protein] reductase I: HIMB5_00013220.

Fatty acid biosynthesis, initiation (module M00082, partly present):
Step 1: Acetyl-CoA => Malonyl-CoA. ATP + Acetyl-CoA + HCO3- <=> ADP + Orthophosphate + Malonyl-CoA (R00742, EC 6.4.1.2). Catalysed by acetyl-CoA carboxylase, biotin carboxylase subunit: HIMB5_00003090; acetyl-CoA carboxylase carboxyl transferase subunit alpha: HIMB5_00011500; acetyl-CoA carboxylase carboxyl transferase subunit beta: HIMB5_00011740; acetyl-CoA carboxylase biotin carboxyl carrier protein: HIMB5_00003100.
Step 2: Malonyl-CoA => Malonyl-[acyl-carrier protein]. Malonyl-CoA + Acyl-carrier protein <=> CoA + Malonyl-[acyl-carrier protein] (R01626, EC 2.3.1.39). Catalysed by [acyl-carrier-protein] S-malonyltransferase: HIMB5_00002890.
Step 3: From the substrate of step 1: Acetyl-CoA => Acetyl-[acyl-carrier protein]. Reaction R01624.
Step 4: Acetyl-[acyl-carrier protein] + Malonyl-[acyl-carrier protein] => Acetoacetyl-[acp]. Reaction R04355 (HIMB5_00013210), as in step 1 of module M00083.

Further reactions:
  (S)-3-Hydroxyhexadecanoyl-CoA <=> 3-Oxopalmitoyl-CoA. (S)-3-Hydroxyhexadecanoyl-CoA + NAD+ <=> 3-Oxopalmitoyl-CoA + NADH + H+ (R04737, EC 1.1.1.35). Catalysed by 3-hydroxyacyl-CoA dehydrogenase: HIMB5_00009720.
  (S)-3-Hydroxytetradecanoyl-CoA <=> 3-Oxotetradecanoyl-CoA. (S)-3-Hydroxytetradecanoyl-CoA + NAD+ <=> 3-Oxotetradecanoyl-CoA + NADH (R04739, EC 1.1.1.35). Catalysed by 3-hydroxyacyl-CoA dehydrogenase: HIMB5_00009720.
  (S)-3-Hydroxydodecanoyl-CoA <=> 3-Oxododecanoyl-CoA. (S)-3-Hydroxydodecanoyl-CoA + NAD+ <=> 3-Oxododecanoyl-CoA + NADH + H+ (R04741, EC 1.1.1.35). Catalysed by 3-hydroxyacyl-CoA dehydrogenase: HIMB5_00009720.
  (S)-Hydroxydecanoyl-CoA <=> 3-Oxodecanoyl-CoA. (S)-Hydroxydecanoyl-CoA + NAD+ <=> 3-Oxodecanoyl-CoA + NADH + H+ (R04743, EC 1.1.1.35). Catalysed by 3-hydroxyacyl-CoA dehydrogenase: HIMB5_00009720.
  (S)-3-Hydroxyoctanoyl-CoA <=> 3-Oxooctanoyl-CoA. (S)-3-Hydroxyoctanoyl-CoA + NAD+ <=> 3-Oxooctanoyl-CoA + NADH + H+ (R04745, EC 1.1.1.35). Catalysed by 3-hydroxyacyl-CoA dehydrogenase: HIMB5_00009720.
  (S)-Hydroxyhexanoyl-CoA <=> 3-Oxohexanoyl-CoA. (S)-Hydroxyhexanoyl-CoA + NAD+ <=> 3-Oxohexanoyl-CoA + NADH + H+ (R04748, EC 1.1.1.35). Catalysed by 3-hydroxyacyl-CoA dehydrogenase: HIMB5_00009720.
  3-Oxohexanoyl-CoA <=> Butanoyl-CoA + Acetyl-CoA. Acetyl-CoA + Butanoyl-CoA <=> CoA + 3-Oxohexanoyl-CoA (R01177, EC 2.3.1.9). Catalysed by acetyl-CoA C-acetyltransferase: HIMB5_00012860.
  (S)-3-Hydroxybutanoyl-CoA <=> Acetoacetyl-CoA. (S)-3-Hydroxybutanoyl-CoA + NAD+ <=> Acetoacetyl-CoA + NADH + H+ (R01975, EC 1.1.1.35). Catalysed by 3-hydroxyacyl-CoA dehydrogenase: HIMB5_00009720.
  Acetoacetyl-CoA <=> Acetyl-CoA. 2 Acetyl-CoA <=> CoA + Acetoacetyl-CoA (R00238, EC 2.3.1.9). Catalysed by acetyl-CoA C-acetyltransferase: HIMB5_00012860.
  Hexadecanoic acid => Palmitoyl-CoA. ATP + Hexadecanoic acid + CoA <=> AMP + Palmitoyl-CoA + Diphosphate (R01280, EC 6.2.1.3). Catalysed by long-chain-fatty-acid---CoA ligase: HIMB5_00012930.
  Hexadecanoyl-[acp] => 3-Oxostearoyl-[acp]. Hexadecanoyl-[acp] + Malonyl-[acyl-carrier protein] <=> 3-Oxostearoyl-[acp] + Acyl-carrier protein + CO2 (R07762, EC 2.3.1.41). Catalysed by 3-oxoacyl-[acyl-carrier-protein] synthase I: HIMB5_00013210.
  3-Oxostearoyl-[acp] => (3R)-3-Hydroxyoctadecanoyl-[acyl-carrier protein]. 3-Oxostearoyl-[acp] + NADPH + H+ <=> (3R)-3-Hydroxyoctadecanoyl-[acyl-carrier protein] + NADP+ (R07763, EC 1.1.1.100). Catalysed by 3-oxoacyl-[acyl-carrier protein] reductase: HIMB5_00002900.
  (3R)-3-Hydroxyoctadecanoyl-[acyl-carrier protein] => (2E)-Octadecenoyl-[acp]. (3R)-3-Hydroxyoctadecanoyl-[acyl-carrier protein] <=> (2E)-Octadecenoyl-[acp] + H2O (R07764, EC 2.3.1.-, 4.2.1.-). Catalysed by 3-hydroxyacyl-[acyl-carrier-protein] dehydratase: HIMB5_00005720.
  (2E)-Octadecenoyl-[acp] => Octadecanoyl-[acyl-carrier protein]. (2E)-Octadecenoyl-[acp] + NADH + H+ <=> Octadecanoyl-[acyl-carrier protein] + NAD+ (R07765, EC 1.3.1.9). Catalysed by enoyl-[acyl-carrier protein] reductase I: HIMB5_00013220.

Modules complete in this genome:
  beta-Oxidation, acyl-CoA synthesis (M00086)
  Fatty acid biosynthesis, elongation (M00083)
